Lactobacillus parabuchneri strain FAM23166 (Tjmoutinho/Lactobacillus): Glutathione metabolism
Organism: Lentilactobacillus parabuchneri
5 reactions and 7 genes.
The model file names no subsystems; reactions are grouped by the subsystem or pathway that their identifiers have in BiGG, VMH, KEGG or MetaCyc, so a group may be only a fragment of its pathway.

- H2O + Cys-Gly <=> Glycine + L-Cysteine in the cytosol. L-cysteinylglycine dipeptidase (EC 3.4.11.1, 3.4.11.2, 3.4.11.23), encoded by 152331_._23_._peg_._1317.
- ATP + Glycine + gamma-Glutamylcysteine => ADP + Phosphate + GSH + H+ in the cytosol. gamma-L-Glutamyl-L-cysteine:glycine ligase (ADP-forming) (EC 6.3.2.3), encoded by 152331_._23_._peg_._2647.
- H2O2 + 2 GSH => 2 H2O + Oxidized glutathione in the cytosol. Glutathione:hydrogen-peroxide oxidoreductase (EC 1.11.1.9), encoded by 152331_._23_._peg_._612 or 152331_._23_._peg_._612.
- 2 GSH + H2S2O3 <=> H+ + Sulfite + Oxidized glutathione + H2S in the cytosol. Thiosulfate:thiol sulfurtransferase (EC 2.8.1.3), encoded by 152331_._23_._peg_._201.
- ATP + L-Glutamate + L-Cysteine => ADP + Phosphate + H+ + gamma-Glutamylcysteine in the cytosol. L-Glutamate:L-cysteine gamma-ligase (ADP-forming) (EC 6.3.2.2), encoded by (152331_._23_._peg_._232 or 152331_._23_._peg_._690 or 152331_._23_._peg_._694) or 152331_._23_._peg_._2647.